AGORA2 Staphylococcus epidermidis VCU125: Starch and sucrose metabolism
Organism: Staphylococcus epidermidis VCU125
6 reactions and 6 genes.

- H2O + Sucrose 6-phosphate -> D-Fructose + D-Glucose 6-phosphate in the cytosol. beta-fructofuranosidase (EC 3.2.1.26), no gene assigned. MetaNetX MNXR82862.
- 3-Phospho-D-glyceroyl phosphate + D-Glucose 1-phosphate <-> 3-Phospho-D-glycerate + Alpha-D-Glucose 1,6-bisphosphate in the cytosol. 3 phospho D glyceroyl phosphate alpha D glucose 1 phosphate 6 phosphotransferase, encoded by SEVCU125_RS04625. MetaNetX MNXR33785.
- H2O + Maltose -> 2 D-glucose in the cytosol. Alpha-Glucosidase (EC 3.2.1.20), encoded by SEVCU125_RS02190 or EQW00_RS06725 [WP_002456500.1]. KEGG R00028; MetaNetX MNXR101350.
- 2 Sucrose <-> 1F-beta-D-Fructosylsucrose + D-glucose in the cytosol. Sucrose:sucrose 1F-beta-D-fructosyltransferase, encoded by SEVCU125_RS00870 or EQW00_RS04735 [WP_001830368.1].
- H2O + Maltose 6-phosphate -> D-Glucose 6-phosphate + D-glucose in the cytosol. maltose-6-phosphate hydrolase (EC 3.2.1.122), no gene assigned. MetaNetX MNXR93691.
- Acetyl-CoA + Maltose <-> Acetyl-maltose + CoA in the cytosol. maltose O-acetyltransferase (EC 2.3.1.79), encoded by SEVCU125_RS08855. MetaNetX MNXR3392.